Organism: Homo sapiens
Category: Metabolic

Description
A triglyceride (TG, triacylglycerol, TAG, or triacylglyceride) is an ester derived from glycerol and three fatty acids. Triglycerides are the main constituents of body fat in humans and other animals, as well as vegetable fat. They are also present in the blood to enable the bidirectional transference of adipose fat and blood glucose from the liver, and are a major component of human skin oils. (Wikipedia) De novo biosynthesis of triglycerides is also known as the phosphatidic acid pathway, and it is mainly associated with the liver and adipose tissue. All membrane-localized enzymes are coloured dark green in the image. First, dihydroxyacetone phosphate (or glycerone phosphate) from glycolysis is used by the cytosolic enzyme glycerol-3-phosphate dehydrogenase [NAD(+)] to synthesize sn-glycerol 3-phosphate. Second, the mitochondrial outer membrane enzyme glycerol-3-phosphate acyltransferase esterifies an acyl-group to the sn-1 position of sn-glycerol 3-phosphate to form 1-acyl-sn-glycerol 3-phosphate (lysophosphatidic acid or LPA). The next three steps are localized to the endoplasmic reticulum membrane. The enzyme 1-acyl-sn-glycerol-3-phosphate acyltransferase converts LPA into phosphatidic acid (1,2-diacyl-sn-glycerol 3-phosphate) by esterifying an acyl-group to the sn-2 position of the glycerol backbone. Next, magnesium-dependent phosphatidate phosphatase catalyzes the conversion of phosphatidic acid into diacylglycerol. Last, the enzyme diacylglycerol O-acyltransferase synthesizes triacylglycerol from diacylglycerol and a fatty acyl-CoA.

Proteins
Glycerol-3-phosphate acyltransferase 1, mitochondrial (GPAM, Q9HCL2); Glycerol-3-phosphate dehydrogenase [NAD(+)], cytoplasmic (GPD1, P21695); 1-acyl-sn-glycerol-3-phosphate acyltransferase alpha (AGPAT1, Q99943); Diacylglycerol O-acyltransferase 1 (DGAT1, O75907); Phosphatidate phosphatase LPIN1 (LPIN1, Q14693)

Metabolites
Coenzyme A; DG(8:0/20:0/0:0); Dihydroxyacetone phosphate; Eicosanoyl-CoA; Glycerol 3-phosphate; Hydrogen Ion; Isotetracosanoyl-CoA; LPA(8:0/0:0); NAD; NADH; Octanoyl-CoA; PA(8:0/20:0); Phosphate; TG(8:0/20:0/i-24:0); Water

Steps
1. NADH + Dihydroxyacetone phosphate + Hydrogen Ion => NAD + Glycerol 3-phosphate; catalysed by Glycerol-3-phosphate dehydrogenase [NAD(+)], cytoplasmic (GPD1)
2. Octanoyl-CoA + Glycerol 3-phosphate => Coenzyme A + LPA(8:0/0:0); catalysed by Glycerol-3-phosphate acyltransferase 1, mitochondrial (GPAM)
3. LPA(8:0/0:0) + Eicosanoyl-CoA => Coenzyme A + PA(8:0/20:0); catalysed by 1-acyl-sn-glycerol-3-phosphate acyltransferase alpha (AGPAT1)
4. PA(8:0/20:0) + Water => DG(8:0/20:0/0:0) + Phosphate; catalysed by Phosphatidate phosphatase LPIN1 (LPIN1)
5. Isotetracosanoyl-CoA + DG(8:0/20:0/0:0) => Coenzyme A + TG(8:0/20:0/i-24:0); catalysed by Diacylglycerol O-acyltransferase 1 (DGAT1)

Linked pathways
Glycolysis via Dihydroxyacetone phosphate

References
PMID 18238778, PMID 21873652, PMID 16214399, PMID 8944226, PMID 24549054, PMID 7772607, PMID 14702039, PMID 17974005

Pathway: De Novo Triacylglycerol Biosynthesis TG(8:0/20:0/i-24:0) (SMP0037320, PW038223)